One subsystem of filtered-Reactions.tbl (DriesClose/Validation-PaRMMoSaHN), a genome-scale metabolic model of an organism or community that the file does not name: 4 reactions and 5 genes.

- ATP + Acetate ⇌ ADP + Acetylphosphate in the cytosol. ATP:acetate phosphotransferase (EC 2.7.2.1), encoded by OCPOBL_05090. KEGG R00315; MetaNetX MNXR95269.
- 2 H+ + Acetyl-CoA + Corrinoid ⇌ CoA + CO + Methylcorrinoid in the cytosol. acetyl-CoA:corrinoid protein O-acetyltransferase (EC 2.3.1.169), encoded by OCPOBL_05550. KEGG R08433; MetaNetX MNXR111978.
- H2O + 2 Oxidizedferredoxin + CO ⇌ CO2 + 3 H+ + 2 Reducedferredoxin in the cytosol. carbon-monoxide,water:ferredoxin oxidoreductase (EC 1.2.7.4), encoded by OCPOBL_05540 or OCPOBL_06090 or OCPOBL_06965. KEGG R07157; MetaNetX MNXR110856.
- H+ + Acetyl-CoA + H4MPT → CoA + CO + 5-Methyl-H4MPT in the cytosol. carbon monoxide dehydrogenase/acetyl-CoA synthase (CODH/ACS) (EC 2.3.1.169), encoded by OCPOBL_05540 or OCPOBL_06090 or OCPOBL_06965 or OCPOBL_05550. Closed in the default model.

Genes: OCPOBL_05090, OCPOBL_05540, OCPOBL_06090, OCPOBL_06965, OCPOBL_05550

Subsystem: methanogenesis from acetate